Path2Models BMID000000140742: Tropane, piperidine and pyridine alkaloid biosynthesis
Organism: Chlamydophila psittaci (strain ATCC VR-125 / 6BC)
1 reaction and 1 gene.
The model assigns no subsystems; reactions are grouped by the KEGG pathway of their KEGG reaction, so a group may be only a fragment of its pathway. Arrows are two-way because the pipeline did not curate directions.

1. L-Phenylalanine:2-oxoglutarate aminotransferase (MNXR32168_i), EC 2.6.1.1, 2.6.1.24, 2.6.1.42, 2.6.1.5, 2.6.1.57, 2.6.1.58, 2.6.1.60, 2.6.1.7, 2.6.1.9
   2-oxoglutarate + L-phenylalanine ⇌ keto-phenylpyruvate + L-glutamate  (intracellular)
   Genes: MetaCyc_GC1A_311_MONOMER